A KEGG organism pathway
Organism: Pseudobacter ginsenosidimutans (Prokaryotes > Bacteria > Bacteroidota > Pseudobacter)
Derived from the reference map by orthology, which does not show that the pathway is active here.

Reaction sequence 1:
(1) Pyruvate => (S)-2-Acetolactate. (S)-2-Acetolactate + CO2 <=> 2 Pyruvate (R00226, EC 2.2.1.6). Catalysed by acetolactate synthase I/II/III large subunit: ilvB (FSB84_12850); acetolactate synthase I/III small subunit: ilvN (FSB84_12855).
(2) (S)-2-Acetolactate <=> 3-Hydroxy-3-methyl-2-oxobutanoic acid (R05071, EC 1.1.1.86). Catalysed by ketol-acid reductoisomerase: ilvC (FSB84_12860).
(3) 3-Hydroxy-3-methyl-2-oxobutanoic acid => (R)-2,3-Dihydroxy-3-methylbutanoate. (R)-2,3-Dihydroxy-3-methylbutanoate + NADP+ <=> 3-Hydroxy-3-methyl-2-oxobutanoic acid + NADPH + H+ (R04440, EC 1.1.1.86). Catalysed by ketol-acid reductoisomerase: ilvC.
  Alternative to steps 2-3: (S)-2-Acetolactate => (R)-2,3-Dihydroxy-3-methylbutanoate. (R)-2,3-Dihydroxy-3-methylbutanoate + NADP+ <=> (S)-2-Acetolactate + NADPH + H+ (R04439, EC 1.1.1.86). Catalysed by ketol-acid reductoisomerase: ilvC.
(4) (R)-2,3-Dihydroxy-3-methylbutanoate => 3-Methyl-2-oxobutanoic acid. (R)-2,3-Dihydroxy-3-methylbutanoate <=> 3-Methyl-2-oxobutanoic acid + H2O (R04441, EC 4.2.1.9). Catalysed by dihydroxy-acid dehydratase: ilvD (FSB84_12845).
(5) 3-Methyl-2-oxobutanoic acid <=> L-Valine. L-Valine + 2-Oxoglutarate <=> 3-Methyl-2-oxobutanoic acid + L-Glutamate (R01214, EC 2.6.1.42). Catalysed by branched-chain amino acid aminotransferase: FSB84_12840, FSB84_29650.
(6) New starting compound: 2-Oxobutanoate => (S)-2-Aceto-2-hydroxybutanoate. Pyruvate + 2-Oxobutanoate <=> (S)-2-Aceto-2-hydroxybutanoate + CO2 (R08648, EC 2.2.1.6). Catalysed by acetolactate synthase I/II/III large subunit: ilvB; acetolactate synthase I/III small subunit: ilvN.
(7) (S)-2-Aceto-2-hydroxybutanoate <=> (R)-3-Hydroxy-3-methyl-2-oxopentanoate (R05069, EC 1.1.1.86). Catalysed by ketol-acid reductoisomerase: ilvC.
(8) (R)-3-Hydroxy-3-methyl-2-oxopentanoate => (R)-2,3-Dihydroxy-3-methylpentanoate. (R)-2,3-Dihydroxy-3-methylpentanoate + NADP+ <=> (R)-3-Hydroxy-3-methyl-2-oxopentanoate + NADPH + H+ (R05068, EC 1.1.1.86). Catalysed by ketol-acid reductoisomerase: ilvC.
(9) (R)-2,3-Dihydroxy-3-methylpentanoate => (S)-3-Methyl-2-oxopentanoic acid. (R)-2,3-Dihydroxy-3-methylpentanoate <=> (S)-3-Methyl-2-oxopentanoic acid + H2O (R05070, EC 4.2.1.9). Catalysed by dihydroxy-acid dehydratase: ilvD.
(10) (S)-3-Methyl-2-oxopentanoic acid <=> L-Isoleucine. L-Isoleucine + 2-Oxoglutarate <=> (S)-3-Methyl-2-oxopentanoic acid + L-Glutamate (R02199, EC 2.6.1.42). Catalysed by branched-chain amino acid aminotransferase: FSB84_12840, FSB84_29650.

Reaction sequence 2 (genes listed for only part of it):
(1) L-Aspartate => 4-Phospho-L-aspartate. ATP + L-Aspartate <=> ADP + 4-Phospho-L-aspartate (R00480, EC 2.7.2.4). Catalysed by aspartate kinase: FSB84_25910; bifunctional aspartokinase / homoserine dehydrogenase 1: thrA (FSB84_01555).
(2) 4-Phospho-L-aspartate => L-Aspartate 4-semialdehyde. L-Aspartate 4-semialdehyde + Orthophosphate + NADP+ <=> 4-Phospho-L-aspartate + NADPH + H+ (R02291, EC 1.2.1.11). Catalysed by aspartate-semialdehyde dehydrogenase: FSB84_08050.
(3) L-Aspartate 4-semialdehyde => L-Homoserine. L-Homoserine + NAD+ <=> L-Aspartate 4-semialdehyde + NADH + H+ (R01773, EC 1.1.1.3). Catalysed by homoserine dehydrogenase: FSB84_01480; bifunctional aspartokinase / homoserine dehydrogenase 1: thrA. Alternatively: L-Homoserine + NADP+ <=> L-Aspartate 4-semialdehyde + NADPH + H+ (R01775, EC 1.1.1.3). Catalysed by homoserine dehydrogenase: FSB84_01480; bifunctional aspartokinase / homoserine dehydrogenase 1: thrA.
(4) L-Homoserine => O-Succinyl-L-homoserine. Succinyl-CoA + L-Homoserine <=> CoA + O-Succinyl-L-homoserine (R01777, EC 2.3.1.46). Catalysed by homoserine O-acetyltransferase/O-succinyltransferase: metX (FSB84_03595).
(5) O-Succinyl-L-homoserine => L-Cystathionine. O-Succinyl-L-homoserine + L-Cysteine <=> L-Cystathionine + Succinate (R03260, EC 2.5.1.48). Catalysed by cystathionine gamma-synthase: FSB84_26780.
(6) From the product of step 3: L-Homoserine => O-Phospho-L-homoserine. ATP + L-Homoserine <=> ADP + O-Phospho-L-homoserine (R01771, EC 2.7.1.39). Catalysed by homoserine kinase: FSB84_01550.
(7) O-Phospho-L-homoserine => L-Cystathionine. Reaction R13363. No gene is listed for this step.
(8) L-Cystathionine => L-Homocysteine. L-Cystathionine + H2O <=> L-Homocysteine + Ammonia + Pyruvate (R01286, EC 4.4.1.13). Catalysed by cysteine-S-conjugate beta-lyase: FSB84_01470.
(9) L-Homocysteine => L-Methionine. 5-Methyltetrahydrofolate + L-Homocysteine <=> Tetrahydrofolate + L-Methionine (R00946, EC 2.1.1.13). Catalysed by 5-methyltetrahydrofolate--homocysteine methyltransferase: FSB84_08195. Alternatively: 5-Methyltetrahydropteroyltri-L-glutamate + L-Homocysteine <=> Tetrahydropteroyltri-L-glutamate + L-Methionine (R04405, EC 2.1.1.14). Catalysed by 5-methyltetrahydropteroyltriglutamate--homocysteine methyltransferase: metE (FSB84_10345).

Reaction sequence 3:
(1) L-Aspartate => 4-Phospho-L-aspartate. Reaction R00480 (FSB84_25910, thrA), as in step 1 of reaction sequence 2.
(2) 4-Phospho-L-aspartate => L-Aspartate 4-semialdehyde. Reaction R02291 (FSB84_08050), as in step 2 of reaction sequence 2.
(3) L-Aspartate 4-semialdehyde => (2S,4S)-4-Hydroxy-2,3,4,5-tetrahydrodipicolinate. L-Aspartate 4-semialdehyde + Pyruvate <=> (2S,4S)-4-Hydroxy-2,3,4,5-tetrahydrodipicolinate + H2O (R10147, EC 4.3.3.7). Catalysed by 4-hydroxy-tetrahydrodipicolinate synthase: FSB84_00260.
(4) (2S,4S)-4-Hydroxy-2,3,4,5-tetrahydrodipicolinate => 2,3,4,5-Tetrahydrodipicolinate. 2,3,4,5-Tetrahydrodipicolinate + NAD+ + H2O <=> (2S,4S)-4-Hydroxy-2,3,4,5-tetrahydrodipicolinate + NADH + H+ (R04198, EC 1.17.1.8). Catalysed by 4-hydroxy-tetrahydrodipicolinate reductase: dapB (FSB84_14075), dapB (FSB84_20375). Alternatively: 2,3,4,5-Tetrahydrodipicolinate + NADP+ + H2O <=> (2S,4S)-4-Hydroxy-2,3,4,5-tetrahydrodipicolinate + NADPH + H+ (R04199, EC 1.17.1.8). Catalysed by 4-hydroxy-tetrahydrodipicolinate reductase: dapB.
(5) 2,3,4,5-Tetrahydrodipicolinate => LL-2,6-Diaminoheptanedioate. LL-2,6-Diaminoheptanedioate + 2-Oxoglutarate <=> 2,3,4,5-Tetrahydrodipicolinate + L-Glutamate + H2O (R07613, EC 2.6.1.83). Catalysed by LL-diaminopimelate aminotransferase: FSB84_28800.
(6) LL-2,6-Diaminoheptanedioate <=> meso-2,6-Diaminoheptanedioate (R02735, EC 5.1.1.7). Catalysed by diaminopimelate epimerase: FSB84_15720.
(7) meso-2,6-Diaminoheptanedioate => L-Lysine. meso-2,6-Diaminoheptanedioate <=> L-Lysine + CO2 (R00451, EC 4.1.1.20). Catalysed by diaminopimelate decarboxylase: lysA (FSB84_02205).

Reaction sequence 4:
(1) Chorismate => Anthranilate. Chorismate + Ammonia <=> Anthranilate + Pyruvate + H2O (R00985, EC 4.1.3.27). Catalysed by anthranilate synthase component I: FSB84_28095; anthranilate synthase component II: FSB84_28090. Alternatively: Chorismate + L-Glutamine <=> Anthranilate + Pyruvate + L-Glutamate (R00986, EC 4.1.3.27). Catalysed by anthranilate synthase component I: FSB84_28095; anthranilate synthase component II: FSB84_28090.
(2) Anthranilate => N-(5-Phospho-D-ribosyl)anthranilate. N-(5-Phospho-D-ribosyl)anthranilate + Diphosphate <=> Anthranilate + 5-Phospho-alpha-D-ribose 1-diphosphate (R01073, EC 2.4.2.18). Catalysed by anthranilate phosphoribosyltransferase: trpD (FSB84_28085).
(3) N-(5-Phospho-D-ribosyl)anthranilate <=> 1-(2-Carboxyphenylamino)-1-deoxy-D-ribulose 5-phosphate (R03509, EC 5.3.1.24). Catalysed by phosphoribosylanthranilate isomerase: FSB84_28075.
(4) 1-(2-Carboxyphenylamino)-1-deoxy-D-ribulose 5-phosphate => Indoleglycerol phosphate. 1-(2-Carboxyphenylamino)-1-deoxy-D-ribulose 5-phosphate <=> Indoleglycerol phosphate + CO2 + H2O (R03508, EC 4.1.1.48). Catalysed by indole-3-glycerol phosphate synthase: trpC (FSB84_28080).
(5) Indoleglycerol phosphate => L-Tryptophan. L-Serine + Indoleglycerol phosphate <=> L-Tryptophan + D-Glyceraldehyde 3-phosphate + H2O (R02722, EC 4.2.1.20). Catalysed by tryptophan synthase alpha chain: FSB84_28065; tryptophan synthase beta chain: trpB (FSB84_28070).

Reaction sequence 5:
(1) Glycerone phosphate <=> D-Glyceraldehyde 3-phosphate. D-Glyceraldehyde 3-phosphate <=> Glycerone phosphate (R01015, EC 5.3.1.1). Catalysed by triosephosphate isomerase (TIM): FSB84_22200.
(2) D-Glyceraldehyde 3-phosphate <=> 3-Phospho-D-glyceroyl phosphate. D-Glyceraldehyde 3-phosphate + Orthophosphate + NAD+ <=> 3-Phospho-D-glyceroyl phosphate + NADH + H+ (R01061, EC 1.2.1.12). Catalysed by glyceraldehyde 3-phosphate dehydrogenase (phosphorylating): gap (FSB84_02040), FSB84_15480.
(3) 3-Phospho-D-glyceroyl phosphate <=> 3-Phospho-D-glycerate. ATP + 3-Phospho-D-glycerate <=> ADP + 3-Phospho-D-glyceroyl phosphate (R01512, EC 2.7.2.3). Catalysed by phosphoglycerate kinase: FSB84_02035.
(4) 3-Phospho-D-glycerate <=> 2-Phospho-D-glycerate. 2-Phospho-D-glycerate <=> 3-Phospho-D-glycerate (R01518, EC 5.4.2.12). Catalysed by 2,3-bisphosphoglycerate-independent phosphoglycerate mutase: FSB84_04150.
(5) 2-Phospho-D-glycerate <=> Phosphoenolpyruvate. 2-Phospho-D-glycerate <=> Phosphoenolpyruvate + H2O (R00658, EC 4.2.1.11). Catalysed by enolase 1/2/3: FSB84_05090.
(6) Phosphoenolpyruvate => Pyruvate. ATP + Pyruvate <=> ADP + Phosphoenolpyruvate (R00200, EC 2.7.1.40). Catalysed by pyruvate kinase: pyk (FSB84_17810).

Reaction sequence 6:
(1) D-Fructose 6-phosphate + D-Glyceraldehyde 3-phosphate <=> D-Erythrose 4-phosphate + D-Xylulose 5-phosphate (R01067, EC 2.2.1.1). Catalysed by transketolase: FSB84_04040, FSB84_09295.
(2) D-Erythrose 4-phosphate + D-Fructose 6-phosphate <=> Sedoheptulose 7-phosphate + D-Glyceraldehyde 3-phosphate. Sedoheptulose 7-phosphate + D-Glyceraldehyde 3-phosphate <=> D-Erythrose 4-phosphate + D-Fructose 6-phosphate (R08575, EC 2.2.1.2). Catalysed by transaldolase: fsa (FSB84_15430).
(3) Sedoheptulose 7-phosphate + D-Glyceraldehyde 3-phosphate <=> D-Ribose 5-phosphate + D-Xylulose 5-phosphate (R01641, EC 2.2.1.1). Catalysed by transketolase: FSB84_04040, FSB84_09295.
(4) D-Xylulose 5-phosphate <=> D-Ribulose 5-phosphate. D-Ribulose 5-phosphate <=> D-Xylulose 5-phosphate (R01529, EC 5.1.3.1). Catalysed by ribulose-phosphate 3-epimerase: FSB84_28715.
(5) D-Ribulose 5-phosphate <=> D-Ribose 5-phosphate. D-Ribose 5-phosphate <=> D-Ribulose 5-phosphate (R01056, EC 5.3.1.6). Catalysed by ribose 5-phosphate isomerase A: rpiA (FSB84_02245); ribose 5-phosphate isomerase B: rpiB (FSB84_05605).

Reaction sequence 7:
(1) Oxaloacetate + Acetyl-CoA => Citrate. Citrate + CoA <=> Acetyl-CoA + H2O + Oxaloacetate (R00351, EC 2.3.3.1). Catalysed by citrate synthase: FSB84_11480.
(2) Citrate => Isocitrate. Citrate <=> cis-Aconitate + H2O (R01325, EC 4.2.1.3). Catalysed by aconitate hydratase: FSB84_13620. Then: Isocitrate <=> cis-Aconitate + H2O (R01900, EC 4.2.1.3). Catalysed by aconitate hydratase: FSB84_13620. Alternatively: Citrate <=> Isocitrate (R01324, EC 4.2.1.3). Catalysed by aconitate hydratase: FSB84_13620.
(3) Isocitrate => 2-Oxoglutarate. Isocitrate + NADP+ <=> Oxalosuccinate + NADPH + H+ (R01899, EC 1.1.1.42). Catalysed by isocitrate dehydrogenase: FSB84_04130, FSB84_13715. Then: Oxalosuccinate <=> 2-Oxoglutarate + CO2 (R00268, EC 1.1.1.42). Catalysed by isocitrate dehydrogenase: FSB84_04130, FSB84_13715. Alternatively: Isocitrate + NADP+ <=> 2-Oxoglutarate + CO2 + NADPH + H+ (R00267, EC 1.1.1.42). Catalysed by isocitrate dehydrogenase: FSB84_04130, FSB84_13715.

Reaction sequence 8:
(1) L-Glutamate => L-Glutamyl 5-phosphate. ATP + L-Glutamate <=> ADP + L-Glutamyl 5-phosphate (R00239, EC 2.7.2.11). Catalysed by glutamate 5-kinase: proB (FSB84_02330).
(2) L-Glutamyl 5-phosphate => L-Glutamate 5-semialdehyde. L-Glutamate 5-semialdehyde + Orthophosphate + NADP+ <=> L-Glutamyl 5-phosphate + NADPH + H+ (R03313, EC 1.2.1.41). Catalysed by glutamate-5-semialdehyde dehydrogenase: FSB84_02325.
(3) L-Glutamate 5-semialdehyde => (S)-1-Pyrroline-5-carboxylate. L-Glutamate 5-semialdehyde <=> (S)-1-Pyrroline-5-carboxylate + H2O (R03314). Non-enzymatic.
(4) (S)-1-Pyrroline-5-carboxylate => L-Proline. L-Proline + NADP+ <=> (S)-1-Pyrroline-5-carboxylate + NADPH + H+ (R01251, EC 1.5.1.2). Catalysed by pyrroline-5-carboxylate reductase: proC (FSB84_29830).

Reaction sequence 9:
(1) L-Serine => O-Acetyl-L-serine. L-Serine + Acetyl-CoA <=> O-Acetyl-L-serine + CoA (R00586, EC 2.3.1.30). Catalysed by serine O-acetyltransferase: FSB84_03630.
(2) O-Acetyl-L-serine + Hydrogen sulfide => L-Cysteine. O-Acetyl-L-serine + Hydrogen sulfide <=> L-Cysteine + Acetate (R00897, EC 2.5.1.47). Catalysed by cysteine synthase: FSB84_02650.

Reaction sequence 10:
(1) L-Serine + L-Homocysteine => L-Cystathionine. L-Serine + L-Homocysteine <=> L-Cystathionine + H2O (R01290, EC 4.2.1.22). Catalysed by cystathionine beta-synthase: FSB84_28865.
(2) L-Cystathionine => L-Cysteine. L-Cystathionine + H2O <=> L-Cysteine + Ammonia + 2-Oxobutanoate (R01001, EC 4.4.1.1). Catalysed by cystathionine gamma-lyase: FSB84_05650.

Reaction sequence 11 (genes listed for only part of it):
(1) L-Aspartate => 4-Phospho-L-aspartate. Reaction R00480 (FSB84_25910, thrA), as in step 1 of reaction sequence 2.
(2) 4-Phospho-L-aspartate => L-Aspartate 4-semialdehyde. Reaction R02291 (FSB84_08050), as in step 2 of reaction sequence 2.
(3) L-Aspartate 4-semialdehyde => (2S,4S)-4-Hydroxy-2,3,4,5-tetrahydrodipicolinate. Reaction R10147 (FSB84_00260), as in step 3 of reaction sequence 3.
(4) (2S,4S)-4-Hydroxy-2,3,4,5-tetrahydrodipicolinate => 2,3,4,5-Tetrahydrodipicolinate. Reaction R04198 (dapB), as in step 4 of reaction sequence 3. Alternatively: Reaction R04199 (dapB), as in step 4 of reaction sequence 3.
(5) 2,3,4,5-Tetrahydrodipicolinate => N-Succinyl-2-L-amino-6-oxoheptanedioate. Succinyl-CoA + 2,3,4,5-Tetrahydrodipicolinate + H2O <=> CoA + N-Succinyl-2-L-amino-6-oxoheptanedioate (R04365, EC 2.3.1.117). Catalysed by 2,3,4,5-tetrahydropyridine-2,6-dicarboxylate N-succinyltransferase: FSB84_15310.
(6) N-Succinyl-2-L-amino-6-oxoheptanedioate => N-Succinyl-LL-2,6-diaminoheptanedioate. N-Succinyl-LL-2,6-diaminoheptanedioate + 2-Oxoglutarate <=> N-Succinyl-2-L-amino-6-oxoheptanedioate + L-Glutamate (R04475, EC 2.6.1.17). Catalysed by acetylornithine/N-succinyldiaminopimelate aminotransferase: FSB84_09390.
(7) N-Succinyl-LL-2,6-diaminoheptanedioate => LL-2,6-Diaminoheptanedioate. Reaction R02734. No gene is listed for this step.
(8) LL-2,6-Diaminoheptanedioate => meso-2,6-Diaminoheptanedioate. Reaction R02735 (FSB84_15720), as in step 6 of reaction sequence 3.
(9) meso-2,6-Diaminoheptanedioate => L-Lysine. Reaction R00451 (lysA), as in step 7 of reaction sequence 3.

Reaction sequence 12 (genes listed for only part of it):
(1) 5-Phospho-alpha-D-ribose 1-diphosphate => 1-(5-Phospho-D-ribosyl)-ATP. 1-(5-Phospho-D-ribosyl)-ATP + Diphosphate <=> ATP + 5-Phospho-alpha-D-ribose 1-diphosphate (R01071, EC 2.4.2.17). Catalysed by ATP phosphoribosyltransferase: FSB84_28130.
(2) 1-(5-Phospho-D-ribosyl)-ATP => Phosphoribosyl-AMP. 1-(5-Phospho-D-ribosyl)-ATP + H2O <=> Phosphoribosyl-AMP + Diphosphate (R04035, EC 3.6.1.31). Catalysed by phosphoribosyl-AMP cyclohydrolase / phosphoribosyl-ATP pyrophosphohydrolase: FSB84_28045.
(3) Phosphoribosyl-AMP => 5-(5-Phospho-D-ribosylaminoformimino)-1-(5-phosphoribosyl)-imidazole-4-carboxamide. Phosphoribosyl-AMP + H2O <=> 5-(5-Phospho-D-ribosylaminoformimino)-1-(5-phosphoribosyl)-imidazole-4-carboxamide (R04037, EC 3.5.4.19). Catalysed by phosphoribosyl-AMP cyclohydrolase / phosphoribosyl-ATP pyrophosphohydrolase: FSB84_28045.
(4) 5-(5-Phospho-D-ribosylaminoformimino)-1-(5-phosphoribosyl)-imidazole-4-carboxamide <=> N-(5'-Phospho-D-1'-ribulosylformimino)-5-amino-1-(5''-phospho-D-ribosyl)-4-imidazolecarboxamide (R04640, EC 5.3.1.16). Catalysed by phosphoribosylformimino-5-aminoimidazole carboxamide ribotide isomerase: hisA (FSB84_28055).
(5) N-(5'-Phospho-D-1'-ribulosylformimino)-5-amino-1-(5''-phospho-D-ribosyl)-4-imidazolecarboxamide => D-erythro-1-(Imidazol-4-yl)glycerol 3-phosphate. N-(5'-Phospho-D-1'-ribulosylformimino)-5-amino-1-(5''-phospho-D-ribosyl)-4-imidazolecarboxamide + L-Glutamine <=> D-erythro-1-(Imidazol-4-yl)glycerol 3-phosphate + 1-(5'-Phosphoribosyl)-5-amino-4-imidazolecarboxamide + L-Glutamate (R04558, EC 4.3.2.10). Catalysed by imidazole glycerol-phosphate synthase subunit HisF: hisF (FSB84_28050); imidazole glycerol-phosphate synthase subunit HisH: hisH (FSB84_28060).
(6) D-erythro-1-(Imidazol-4-yl)glycerol 3-phosphate => 3-(Imidazol-4-yl)-2-oxopropyl phosphate. D-erythro-1-(Imidazol-4-yl)glycerol 3-phosphate <=> 3-(Imidazol-4-yl)-2-oxopropyl phosphate + H2O (R03457, EC 4.2.1.19). Catalysed by imidazoleglycerol-phosphate dehydratase / histidinol-phosphatase: hisB (FSB84_28105).
(7) 3-(Imidazol-4-yl)-2-oxopropyl phosphate => L-Histidinol phosphate. L-Histidinol phosphate + 2-Oxoglutarate <=> 3-(Imidazol-4-yl)-2-oxopropyl phosphate + L-Glutamate (R03243, EC 2.6.1.9). Catalysed by histidinol-phosphate aminotransferase: FSB84_24940, hisC (FSB84_28120).
(8) L-Histidinol phosphate => L-Histidinol. L-Histidinol phosphate + H2O <=> L-Histidinol + Orthophosphate (R03013, EC 3.1.3.15). Catalysed by imidazoleglycerol-phosphate dehydratase / histidinol-phosphatase: hisB.
(9) L-Histidinol => L-Histidinal. Reaction R03012. No gene is listed for this step.
(10) L-Histidinal => L-Histidine. Reaction R01163. No gene is listed for this step.

Reaction sequence 13 (genes listed for only part of it):
(1) L-Glutamate => N-Acetyl-L-glutamate. Reaction R00259. No gene is listed for this step.
(2) N-Acetyl-L-glutamate => N-Acetyl-L-glutamate 5-phosphate. ATP + N-Acetyl-L-glutamate <=> ADP + N-Acetyl-L-glutamate 5-phosphate (R02649, EC 2.7.2.8). Catalysed by acetylglutamate kinase: argB (FSB84_09380).
(3) N-Acetyl-L-glutamate 5-phosphate => N-Acetyl-L-glutamate 5-semialdehyde. N-Acetyl-L-glutamate 5-semialdehyde + Orthophosphate + NADP+ <=> N-Acetyl-L-glutamate 5-phosphate + NADPH + H+ (R03443, EC 1.2.1.38). Catalysed by N-acetyl-gamma-glutamyl-phosphate reductase: FSB84_09395.
(4) N-Acetyl-L-glutamate 5-semialdehyde => N-Acetylornithine. N-Acetylornithine + 2-Oxoglutarate <=> N-Acetyl-L-glutamate 5-semialdehyde + L-Glutamate (R02283, EC 2.6.1.11). Catalysed by acetylornithine/N-succinyldiaminopimelate aminotransferase: FSB84_09390.
(5) N-Acetylornithine + Carbamoyl phosphate => N-Acetyl-L-citrulline. Reaction R07245. No gene is listed for this step.
(6) N-Acetyl-L-citrulline => L-Citrulline. N-Acetyl-L-citrulline + H2O <=> Acetate + L-Citrulline (R09107, EC 3.5.1.16). Catalysed by acetylornithine deacetylase: FSB84_09375.
(7) L-Citrulline + L-Aspartate => N-(L-Arginino)succinate. ATP + L-Citrulline + L-Aspartate <=> AMP + Diphosphate + N-(L-Arginino)succinate (R01954, EC 6.3.4.5). Catalysed by argininosuccinate synthase: argG (FSB84_09400).
(8) N-(L-Arginino)succinate => L-Arginine + Fumarate. N-(L-Arginino)succinate <=> Fumarate + L-Arginine (R01086, EC 4.3.2.1). Catalysed by argininosuccinate lyase: argH (FSB84_09370).

Reaction sequence 14 (genes listed for only part of it):
(1) Phosphoenolpyruvate + D-Erythrose 4-phosphate => 2-Dehydro-3-deoxy-D-arabino-heptonate 7-phosphate. Reaction R01826. No gene is listed for this step.
(2) 2-Dehydro-3-deoxy-D-arabino-heptonate 7-phosphate => 3-Dehydroquinate. 2-Dehydro-3-deoxy-D-arabino-heptonate 7-phosphate <=> 3-Dehydroquinate + Orthophosphate (R03083, EC 4.2.3.4). Catalysed by 3-dehydroquinate synthase: aroB (FSB84_28770).
(3) 3-Dehydroquinate => 3-Dehydroshikimate. 3-Dehydroquinate <=> 3-Dehydroshikimate + H2O (R03084, EC 4.2.1.10). Catalysed by 3-dehydroquinate dehydratase II: aroQ (FSB84_28555).
(4) 3-Dehydroshikimate => Shikimate. Reaction R02413. No gene is listed for this step.
(5) Shikimate => Shikimate 3-phosphate. ATP + Shikimate <=> ADP + Shikimate 3-phosphate (R02412, EC 2.7.1.71). Catalysed by shikimate kinase: FSB84_28950.
(6) Shikimate 3-phosphate => 5-O-(1-Carboxyvinyl)-3-phosphoshikimate. Phosphoenolpyruvate + Shikimate 3-phosphate <=> Orthophosphate + 5-O-(1-Carboxyvinyl)-3-phosphoshikimate (R03460, EC 2.5.1.19). Catalysed by 3-phosphoshikimate 1-carboxyvinyltransferase: aroA (FSB84_28765).
(7) 5-O-(1-Carboxyvinyl)-3-phosphoshikimate => Chorismate. 5-O-(1-Carboxyvinyl)-3-phosphoshikimate <=> Chorismate + Orthophosphate (R01714, EC 4.2.3.5). Catalysed by chorismate synthase: FSB84_28760.

Reaction sequence 15:
(1) Chorismate <=> Prephenate (R01715, EC 5.4.99.5). Catalysed by chorismate mutase: FSB84_28780.
(2) Prephenate => Phenylpyruvate. Prephenate <=> Phenylpyruvate + H2O + CO2 (R01373, EC 4.2.1.51). Catalysed by prephenate dehydratase: FSB84_28805.
(3) Phenylpyruvate => L-Phenylalanine. L-Phenylalanine + 2-Oxoglutarate <=> Phenylpyruvate + L-Glutamate (R00694, EC 2.6.1.1, 2.6.1.9). Catalysed by aspartate aminotransferase: FSB84_07790, FSB84_13265, FSB84_27935; histidinol-phosphate aminotransferase: FSB84_24940, hisC.

Reaction sequence 16:
(1) Chorismate => Prephenate. Reaction R01715 (FSB84_28780), as in step 1 of reaction sequence 15.
(2) Prephenate => 3-(4-Hydroxyphenyl)pyruvate. Prephenate + NAD+ <=> 3-(4-Hydroxyphenyl)pyruvate + CO2 + NADH + H+ (R01728, EC 1.3.1.12). Catalysed by prephenate dehydrogenase: FSB84_28795.
(3) 3-(4-Hydroxyphenyl)pyruvate => L-Tyrosine. L-Tyrosine + 2-Oxoglutarate <=> 3-(4-Hydroxyphenyl)pyruvate + L-Glutamate (R00734, EC 2.6.1.1, 2.6.1.9). Catalysed by aspartate aminotransferase: FSB84_07790, FSB84_13265, FSB84_27935; histidinol-phosphate aminotransferase: FSB84_24940, hisC.

Reaction sequence 17 (genes listed for only part of it):
(1) Pyruvate => (R)-2-Methylmalate. Reaction R07399. No gene is listed for this step.
(2) (R)-2-Methylmalate => 2-Methylmaleate. (R)-2-Methylmalate <=> 2-Methylmaleate + H2O (R03896, EC 4.2.1.35). Catalysed by 3-isopropylmalate/(R)-2-methylmalate dehydratase large subunit: leuC (FSB84_12825); 3-isopropylmalate/(R)-2-methylmalate dehydratase small subunit: leuD (FSB84_12830).
(3) 2-Methylmaleate => D-erythro-3-Methylmalate. 2-Methylmaleate + H2O <=> D-erythro-3-Methylmalate (R03898, EC 4.2.1.35). Catalysed by 3-isopropylmalate/(R)-2-methylmalate dehydratase large subunit: leuC; 3-isopropylmalate/(R)-2-methylmalate dehydratase small subunit: leuD.
(4) D-erythro-3-Methylmalate => 2-Oxobutanoate. 2-Oxobutanoate + CO2 + NADH + H+ <=> D-erythro-3-Methylmalate + NAD+ (R00994, EC 1.1.1.85). Catalysed by 3-isopropylmalate dehydrogenase: leuB (FSB84_12835).

Reaction sequence 18 (genes listed for only part of it):
(1) 3-Phospho-D-glycerate <=> 3-Phosphonooxypyruvate. 3-Phospho-D-glycerate + NAD+ <=> 3-Phosphonooxypyruvate + NADH + H+ (R01513, EC 1.1.1.95). Catalysed by D-3-phosphoglycerate dehydrogenase / 2-oxoglutarate reductase: FSB84_07375, FSB84_09765, serA (FSB84_22045).
(2) 3-Phosphonooxypyruvate <=> O-Phospho-L-serine. O-Phospho-L-serine + 2-Oxoglutarate <=> 3-Phosphonooxypyruvate + L-Glutamate (R04173, EC 2.6.1.52). Catalysed by phosphoserine aminotransferase: serC (FSB84_08725).
(3) O-Phospho-L-serine => L-Serine. Reaction R00582. No gene is listed for this step.

Reaction sequence 19 (genes listed for only part of it):
(1) D-Ribulose 5-phosphate + Formaldehyde <=> D-arabino-Hex-3-ulose 6-phosphate. Reaction R05338. No gene is listed for this step.
(2) D-arabino-Hex-3-ulose 6-phosphate <=> D-Fructose 6-phosphate. Reaction R05339. No gene is listed for this step.
(3) D-Fructose 6-phosphate <=> D-Fructose 1,6-bisphosphate. ATP + D-Fructose 6-phosphate <=> ADP + D-Fructose 1,6-bisphosphate (R00756, EC 2.7.1.11). Catalysed by 6-phosphofructokinase 1: pfkA (FSB84_17815).
(4) D-Fructose 1,6-bisphosphate <=> D-Glyceraldehyde 3-phosphate. D-Fructose 1,6-bisphosphate <=> Glycerone phosphate + D-Glyceraldehyde 3-phosphate (R01068, EC 4.1.2.13). Catalysed by fructose-bisphosphate aldolase, class II: fbaA (FSB84_28885); fructose-bisphosphate aldolase, class I: FSB84_28890.

Further reactions:
  L-Threonine => 2-Oxobutanoate. L-Threonine <=> 2-Oxobutanoate + Ammonia (R00996, EC 4.3.1.19). Catalysed by threonine dehydratase: ilvA (FSB84_12865).
  L-Methionine => S-Adenosyl-L-methionine. Orthophosphate + Diphosphate + S-Adenosyl-L-methionine <=> ATP + L-Methionine + H2O (R00177, EC 2.5.1.6). Catalysed by S-adenosylmethionine synthetase: FSB84_25695.
  S-Adenosyl-L-homocysteine => S-Ribosyl-L-homocysteine. S-Adenosyl-L-homocysteine + H2O <=> S-Ribosyl-L-homocysteine + Adenine (R00194, EC 3.2.2.9). Catalysed by adenosylhomocysteine nucleosidase: FSB84_16405.
  N-Acetylornithine => L-Ornithine. N-Acetylornithine + H2O <=> Acetate + L-Ornithine (R00669, EC 3.5.1.16). Catalysed by acetylornithine deacetylase: FSB84_09375.
  L-Arginine => L-Ornithine + Urea. L-Arginine + H2O <=> L-Ornithine + Urea (R00551, EC 3.5.3.1). Catalysed by arginase: FSB84_28025.
  O-Phospho-L-homoserine => L-Threonine. O-Phospho-L-homoserine + H2O <=> L-Threonine + Orthophosphate (R01466, EC 4.2.3.1). Catalysed by threonine synthase: thrC (FSB84_01545), FSB84_28160.
  L-Arogenate => L-Phenylalanine. L-Arogenate <=> L-Phenylalanine + H2O + CO2 (R00691, EC 4.2.1.51). Catalysed by prephenate dehydratase: FSB84_28805.
  D-Ribose 5-phosphate => 5-Phospho-alpha-D-ribose 1-diphosphate. ATP + D-Ribose 5-phosphate <=> AMP + 5-Phospho-alpha-D-ribose 1-diphosphate (R01049, EC 2.7.6.1). Catalysed by ribose-phosphate pyrophosphokinase: FSB84_01630.
  3-Methyl-2-oxobutanoic acid => alpha-Isopropylmalate. alpha-Isopropylmalate + CoA <=> Acetyl-CoA + 3-Methyl-2-oxobutanoic acid + H2O (R01213, EC 2.3.3.13). Catalysed by 2-isopropylmalate synthase: FSB84_12820.
  alpha-Isopropylmalate => (2R,3S)-3-Isopropylmalate. (2R,3S)-3-Isopropylmalate <=> alpha-Isopropylmalate (R10170, EC 4.2.1.33). Catalysed by 3-isopropylmalate/(R)-2-methylmalate dehydratase large subunit: leuC; 3-isopropylmalate/(R)-2-methylmalate dehydratase small subunit: leuD.
  (2R,3S)-3-Isopropylmalate => 4-Methyl-2-oxopentanoate. (2R,3S)-3-Isopropylmalate + NAD+ <=> 4-Methyl-2-oxopentanoate + CO2 + NADH + H+ (R10052, EC 1.1.1.85). Catalysed by 3-isopropylmalate dehydrogenase: leuB.
  L-Aspartate <=> Oxaloacetate. L-Aspartate + 2-Oxoglutarate <=> Oxaloacetate + L-Glutamate (R00355, EC 2.6.1.1). Catalysed by aspartate aminotransferase: FSB84_07790, FSB84_13265, FSB84_27935.
  L-Aspartate => L-Alanine. L-Aspartate <=> L-Alanine + CO2 (R00397, EC 4.1.1.12). Catalysed by aspartate 4-decarboxylase: aspD (FSB84_29235).
  L-Aspartate => L-Asparagine. ATP + L-Aspartate + L-Glutamine + H2O <=> AMP + Diphosphate + L-Asparagine + L-Glutamate (R00578, EC 6.3.5.4). Catalysed by asparagine synthase (glutamine-hydrolysing): asnB (FSB84_05640).
  L-Glutamate => L-Glutamine. ATP + L-Glutamate + Ammonia <=> ADP + Orthophosphate + L-Glutamine (R00253, EC 6.3.1.2). Catalysed by glutamine synthetase: FSB84_29860.
  L-Glutamine => L-Glutamate. 2 L-Glutamate + NADP+ <=> L-Glutamine + 2-Oxoglutarate + NADPH + H+ (R00114, EC 1.4.1.13). Catalysed by glutamate synthase (NADPH) large chain: gltB (FSB84_01590); glutamate synthase (NADPH) small chain: FSB84_01585.
  L-Threonine <=> Glycine. L-Threonine <=> Glycine + Acetaldehyde (R00751, EC 4.1.2.48). Catalysed by threonine aldolase: FSB84_26360.
  Glycine <=> L-Serine. 5,10-Methylenetetrahydrofolate + Glycine + H2O <=> Tetrahydrofolate + L-Serine (R00945, EC 2.1.2.1). Catalysed by glycine hydroxymethyltransferase: FSB84_12090.
  L-Serine => Pyruvate. L-Serine <=> Pyruvate + Ammonia (R00220, EC 4.3.1.17, 4.3.1.19). Catalysed by L-serine dehydratase: FSB84_27795; threonine dehydratase: ilvA.
  (S)-1-Pyrroline-5-carboxylate => L-Proline. L-Proline + NAD+ <=> (S)-1-Pyrroline-5-carboxylate + NADH + H+ (R01248, EC 1.5.1.2). Catalysed by pyrroline-5-carboxylate reductase: proC.
  O-Phospho-L-serine => L-Cysteine. O-Phospho-L-serine + Hydrogen sulfide <=> L-Cysteine + Orthophosphate (R07274, EC 2.5.1.47). Catalysed by cysteine synthase: FSB84_02650.
  O-Acetyl-L-serine => S-Sulfo-L-cysteine. O-Acetyl-L-serine + Thiosulfate <=> S-Sulfo-L-cysteine + Acetate (R03132, EC 2.5.1.144). Catalysed by S-sulfo-L-cysteine synthase (O-acetyl-L-serine-dependent): FSB84_12785.
  L-Leucine <=> 4-Methyl-2-oxopentanoate. L-Leucine + 2-Oxoglutarate <=> 4-Methyl-2-oxopentanoate + L-Glutamate (R01090, EC 2.6.1.42). Catalysed by branched-chain amino acid aminotransferase: FSB84_12840, FSB84_29650.

Name of this pathway: Biosynthesis of amino acids - Pseudobacter ginsenosidimutans
KEGG pathway pgo01230
Class: Pathway map

Modules complete in this genome:
  Lysine biosynthesis, DAP aminotransferase pathway, aspartate => lysine (M00527)
  Valine/isoleucine biosynthesis, pyruvate => valine / 2-oxobutanoate => isoleucine (M00019)
  Cysteine biosynthesis, serine => cysteine (M00021)
  Tryptophan biosynthesis, chorismate => tryptophan (M00023)
  Cysteine biosynthesis, homocysteine + serine => cysteine (M00338)
  Citrate cycle, first carbon oxidation, oxaloacetate => 2-oxoglutarate (M00010)
  Glycolysis, core module involving three-carbon compounds (M00002)
  PRPP biosynthesis, ribose-5P => PRPP (M00005)
  Pentose phosphate pathway, non-oxidative phase, fructose-6P => ribose-5P (M00007)
  Proline biosynthesis, glutamate => proline (M00015)
  Methionine biosynthesis, aspartate => homoserine => methionine (M00017)
  Threonine biosynthesis, aspartate => homoserine => threonine (M00018)
  Isoleucine biosynthesis, threonine => 2-oxobutanoate => isoleucine (M00570)
  Leucine biosynthesis, 2-oxoisovalerate => 2-oxoisocaproate (M00432)
